Transport, Outer Membrane Porin in Escherichia coli str. K-12 substr. MG1655 (part 1 of 4)
Subsystem of iML1515_TFA (SchubertP/DeleteriousGenes), a genome-scale metabolic model of Escherichia coli str. K-12 substr. MG1655. It holds 518 reactions and 8 genes.
The model file names no subsystems; reactions are grouped by the subsystem or pathway that their identifiers have in BiGG, VMH, KEGG or MetaCyc, so a group may be only a fragment of its pathway.

- N-Acetylmuramate [extracellular space] → N-Acetylmuramate [periplasm] + flux forward coupling for R_ACMUMtex [cytosol]. N-acetylmuramate transport via diffusion (extracellular to periplasm), encoded by phoE [b0241] or ompF [b0929] or ompN [b1377] or ompC [b2215].
- GTP [extracellular space] → GTP [periplasm] + flux forward coupling for R_GTPtex [cytosol]. GTP transport via diffusion (extracellular to periplasm), encoded by ompN [b1377] or ompC [b2215] or phoE [b0241] or ompF [b0929].
- H+ [extracellular space] → H+ [periplasm] + flux forward coupling for R_Htex [cytosol]. Proton transport via diffusion (extracellular to periplasm), encoded by phoE [b0241] or ompF [b0929] or ompN [b1377] or ompC [b2215].
- H2O [extracellular space] ⇌ H2O [periplasm]. H2O transport via diffusion (extracellular to periplasm), encoded by ompL [b3875] or spontaneous or ompG [b1319] or ompA [b0957] or ompC [b2215] or phoE [b0241] or ompN [b1377] or ompF [b0929].
- Potassium [extracellular space] ⇌ Potassium [periplasm]. Potassium transport via diffusion (extracellular to periplasm), encoded by phoE [b0241] or ompF [b0929] or ompN [b1377] or ompC [b2215].
- O2 [extracellular space] → O2 [periplasm] + flux forward coupling for R_O2tex [cytosol]. Oxygen transport via diffusion (extracellular to periplasm), encoded by phoE [b0241] or ompF [b0929] or ompN [b1377] or ompC [b2215].
- Phosphate [extracellular space] → Phosphate [periplasm] + flux forward coupling for R_PItex [cytosol]. Phosphate transport via diffusion (extracellular to periplasm), encoded by phoE [b0241] or ompF [b0929] or ompN [b1377] or ompC [b2215].
- Melibiose [extracellular space] ⇌ Melibiose [periplasm]. Melibiose transport via diffusion (extracellular to periplasm), encoded by phoE [b0241] or ompF [b0929] or ompN [b1377] or ompC [b2215].
- Dimethyl sulfoxide [extracellular space] ⇌ Dimethyl sulfoxide [periplasm]. Dimethyl sulfoxide transport via diffusion (extracellular to periplasm), encoded by phoE [b0241] or ompF [b0929] or ompN [b1377] or ompC [b2215].
- GDP [extracellular space] → GDP [periplasm] + flux forward coupling for R_GDPtex [cytosol]. GDP transport via diffusion (extracellular to periplasm), encoded by ompF [b0929] or ompN [b1377] or ompC [b2215] or phoE [b0241].
- Trimethylamine N-oxide [extracellular space] ⇌ Trimethylamine N-oxide [periplasm]. Trimethylamine N-oxide transport via diffusion (extracellular to periplasm), encoded by phoE [b0241] or ompF [b0929] or ompN [b1377] or ompC [b2215].
- Phosphonate [extracellular space] ⇌ Phosphonate [periplasm]. Phosphonate transport via diffusion (extracellular to periplasm), encoded by phoE [b0241] or ompF [b0929] or ompN [b1377] or ompC [b2215].
- Nitric oxide [extracellular space] ⇌ Nitric oxide [periplasm]. Nitric oxide transport via diffusion (extracellular to periplasm), encoded by phoE [b0241] or ompF [b0929] or ompN [b1377] or ompC [b2215].
- Hydrogen cyanide [extracellular space] ⇌ Hydrogen cyanide [periplasm]. Cyanide transport via diffusion (extracellular to periplasm), encoded by phoE [b0241] or ompF [b0929] or ompN [b1377] or ompC [b2215].
- L-Methionine Sulfoxide [extracellular space] ⇌ L-Methionine Sulfoxide [periplasm]. L-methionine S-oxide diffusion (extracellular), encoded by phoE [b0241] or ompF [b0929] or ompN [b1377] or ompC [b2215].
- L-methionine-R-sulfoxide [extracellular space] ⇌ L-methionine-R-sulfoxide [periplasm]. L-methionine R-oxide diffusion (extracellular), encoded by phoE [b0241] or ompF [b0929] or ompN [b1377] or ompC [b2215].
- Sodium [extracellular space] ⇌ Sodium [periplasm]. Sodium transport via diffusion (extracellular to periplasm), encoded by phoE [b0241] or ompF [b0929] or ompN [b1377] or ompC [b2215].
- Molybdate [extracellular space] ⇌ Molybdate [periplasm]. Molybdate transport via diffusion (extracellular to periplasm), encoded by phoE [b0241] or ompF [b0929] or ompN [b1377] or ompC [b2215].
- Nickel [extracellular space] ⇌ Nickel [periplasm]. Nickel transport via diffusion (extracellular to periplasm), encoded by phoE [b0241] or ompF [b0929] or ompN [b1377] or ompC [b2215].
- Ammonium [extracellular space] → Ammonium [periplasm] + flux forward coupling for R_NH4tex [cytosol]. Ammonia transport via diffusion (extracellular to periplasm), encoded by ompN [b1377] or ompC [b2215] or phoE [b0241] or ompF [b0929].
- Hydrogen peroxide [extracellular space] → Hydrogen peroxide [periplasm] + flux forward coupling for R_H2O2tex [cytosol]. Hydrogen peroxide transport via diffusion (external), encoded by phoE [b0241] or ompF [b0929] or ompN [b1377] or ompC [b2215].
- Arsenite [extracellular space] ⇌ Arsenite [periplasm]. Arsenite transport via diffusion (extracellular to periplasm), encoded by phoE [b0241] or ompF [b0929] or ompN [b1377] or ompC [b2215].
- AMP [extracellular space] → AMP [periplasm] + flux forward coupling for R_AMPtex [cytosol]. AMP transport via diffusion (extracellular to periplasm), encoded by ompC [b2215] or phoE [b0241] or ompF [b0929] or ompN [b1377].
- Magnesium [extracellular space] ⇌ Magnesium [periplasm]. Magnesium (Mg+2) transport via diffusion (extracellular to periplasm), encoded by phoE [b0241] or ompF [b0929] or ompN [b1377] or ompC [b2215].
- Zinc [extracellular space] ⇌ Zinc [periplasm]. Zinc (Zn+2) transport via diffusion (extracellular to periplasm), encoded by phoE [b0241] or ompF [b0929] or ompN [b1377] or ompC [b2215].
- Cadmium [extracellular space] ⇌ Cadmium [periplasm]. Cadmium (Cd+2) transport via diffusion (extracellular to periplasm), encoded by phoE [b0241] or ompF [b0929] or ompN [b1377] or ompC [b2215].
- CO2 [extracellular space] → CO2 [periplasm] + flux forward coupling for R_CO2tex [cytosol]. CO2 transport via diffusion (extracellular to periplasm), encoded by phoE [b0241] or ompF [b0929] or ompN [b1377] or ompC [b2215].
- Co2+ [extracellular space] ⇌ Co2+ [periplasm]. Cobalt (Co+2) transport via diffusion (extracellular to periplasm), encoded by phoE [b0241] or ompF [b0929] or ompN [b1377] or ompC [b2215].
- Mercury charged 2 [extracellular space] ⇌ Mercury charged 2 [periplasm]. Mercury (Hg+2) transport via diffusion (extracellular to periplasm), encoded by phoE [b0241] or ompF [b0929] or ompN [b1377] or ompC [b2215].
- CMP [extracellular space] → CMP [periplasm] + flux forward coupling for R_CMPtex [cytosol]. CMP transport via diffusion (extracellular to periplasm), encoded by phoE [b0241] or ompF [b0929] or ompN [b1377] or ompC [b2215].
- Copper [extracellular space] ⇌ Copper [periplasm]. Copper (Cu+2) transport via diffusion (extracellular to periplasm), encoded by ompN [b1377] or ompC [b2215] or phoE [b0241] or ompF [b0929].
- Chloride [extracellular space] ⇌ Chloride [periplasm]. Chloride (Cl-1) transport via diffusion (extracellular to periplasm), encoded by phoE [b0241] or ompF [b0929] or ompN [b1377] or ompC [b2215].
- Manganese [extracellular space] ⇌ Manganese [periplasm]. Manganese (Mn+2) transport via diffusion (extracellular to periplasm), encoded by phoE [b0241] or ompF [b0929] or ompN [b1377] or ompC [b2215].
- Calcium [extracellular space] ⇌ Calcium [periplasm]. Calcium (Ca+2) transport via diffusion (extracellular to periplasm) (EC 3.6.3.8), encoded by phoE [b0241] or ompF [b0929] or ompN [b1377] or ompC [b2215].
- Cu+ [extracellular space] ⇌ Cu+ [periplasm]. Copper (Cu+1) transport via diffusion (extracellular to periplasm), encoded by phoE [b0241] or ompF [b0929] or ompN [b1377] or ompC [b2215].
- Tungstate [extracellular space] ⇌ Tungstate [periplasm]. Tungstate transport via diffusion (extracellular to periplasm), encoded by ompF [b0929] or ompC [b2215] or ompN [b1377] or phoE [b0241].
- Selenate [extracellular space] ⇌ Selenate [periplasm]. Selenate transport via diffusion (extracellular to periplasm), encoded by ompN [b1377] or ompF [b0929] or ompC [b2215] or phoE [b0241].
- Chloramphenicol [extracellular space] ⇌ Chloramphenicol [periplasm]. Chloramphenicol transport via diffusion (extracellular to periplasm), encoded by ompC [b2215] or ompF [b0929] or ompN [b1377] or phoE [b0241].
- Selenite [extracellular space] ⇌ Selenite [periplasm]. Selenite transport via diffusion (extracellular to periplasm), encoded by ompN [b1377] or ompF [b0929] or ompC [b2215] or phoE [b0241].
- Arbutin [extracellular space] → Arbutin [periplasm] + flux forward coupling for R_ARBTtex [cytosol]. Arbutin transport via diffusion (extracellular to periplasm), encoded by ompC [b2215] or ompF [b0929] or ompN [b1377] or phoE [b0241].
- Fluoride [periplasm] ⇌ Fluoride [extracellular space]. Fluoride transport via diffusion, encoded by phoE [b0241] or ompF [b0929] or ompC [b2215] or ompN [b1377].
- Fusidic acid [extracellular space] ⇌ Fusidic acid [periplasm]. Fusidic acid transport via diffusion (extracellular to periplasm), encoded by ompC [b2215] or ompF [b0929] or ompN [b1377] or phoE [b0241].
- GTP [periplasm] → GTP [extracellular space] + flux reverse coupling for R_GTPtex [cytosol]. GTP transport via diffusion (extracellular to periplasm) (rev), encoded by ompN [b1377] or ompC [b2215] or phoE [b0241] or ompF [b0929].
- H+ [periplasm] → H+ [extracellular space] + flux reverse coupling for R_Htex [cytosol]. Proton transport via diffusion (extracellular to periplasm) (rev), encoded by phoE [b0241] or ompF [b0929] or ompN [b1377] or ompC [b2215].
- O2 [periplasm] → O2 [extracellular space] + flux reverse coupling for R_O2tex [cytosol]. Oxygen transport via diffusion (extracellular to periplasm) (rev), encoded by phoE [b0241] or ompF [b0929] or ompN [b1377] or ompC [b2215].
- Phosphate [periplasm] → Phosphate [extracellular space] + flux reverse coupling for R_PItex [cytosol]. Phosphate transport via diffusion (extracellular to periplasm) (rev), encoded by phoE [b0241] or ompF [b0929] or ompN [b1377] or ompC [b2215].
- GDP [periplasm] → GDP [extracellular space] + flux reverse coupling for R_GDPtex [cytosol]. GDP transport via diffusion (extracellular to periplasm) (rev), encoded by ompF [b0929] or ompN [b1377] or ompC [b2215] or phoE [b0241].
- Ammonium [periplasm] → Ammonium [extracellular space] + flux reverse coupling for R_NH4tex [cytosol]. Ammonia transport via diffusion (extracellular to periplasm) (rev), encoded by ompN [b1377] or ompC [b2215] or phoE [b0241] or ompF [b0929].
- Hydrogen peroxide [periplasm] → Hydrogen peroxide [extracellular space] + flux reverse coupling for R_H2O2tex [cytosol]. Hydrogen peroxide transport via diffusion (external) (rev), encoded by phoE [b0241] or ompF [b0929] or ompN [b1377] or ompC [b2215].
- AMP [periplasm] → AMP [extracellular space] + flux reverse coupling for R_AMPtex [cytosol]. AMP transport via diffusion (extracellular to periplasm) (rev), encoded by ompC [b2215] or phoE [b0241] or ompF [b0929] or ompN [b1377].
- CO2 [periplasm] → CO2 [extracellular space] + flux reverse coupling for R_CO2tex [cytosol]. CO2 transport via diffusion (extracellular to periplasm) (rev), encoded by phoE [b0241] or ompF [b0929] or ompN [b1377] or ompC [b2215].
- CMP [periplasm] → CMP [extracellular space] + flux reverse coupling for R_CMPtex [cytosol]. CMP transport via diffusion (extracellular to periplasm) (rev), encoded by phoE [b0241] or ompF [b0929] or ompN [b1377] or ompC [b2215].
- Meso-2,6-Diaminoheptanedioate [extracellular space] → Meso-2,6-Diaminoheptanedioate [periplasm] + flux forward coupling for R_26DAHtex [cytosol]. Meso-2,6-Diaminoheptanedioate transport via diffusion (extracellular to periplasm), encoded by phoE [b0241] or ompF [b0929] or ompN [b1377] or ompC [b2215].
- Meso-2,6-Diaminoheptanedioate [periplasm] → Meso-2,6-Diaminoheptanedioate [extracellular space] + flux reverse coupling for R_26DAHtex [cytosol]. Meso-2,6-Diaminoheptanedioate transport via diffusion (extracellular to periplasm) (rev), encoded by phoE [b0241] or ompF [b0929] or ompN [b1377] or ompC [b2215].
- 3-hydroxycinnamic acid [extracellular space] → 3-hydroxycinnamic acid [periplasm] + flux forward coupling for R_HCINNMtex [cytosol]. 3-hydroxycinnamic acid transport via diffusion (extracellular to periplasm), encoded by phoE [b0241] or ompF [b0929] or ompN [b1377] or ompC [b2215].
- 3-hydroxycinnamic acid [periplasm] → 3-hydroxycinnamic acid [extracellular space] + flux reverse coupling for R_HCINNMtex [cytosol]. 3-hydroxycinnamic acid transport via diffusion (extracellular to periplasm) (rev), encoded by phoE [b0241] or ompF [b0929] or ompN [b1377] or ompC [b2215].
- 3-(3-hydroxy-phenyl)propionate [extracellular space] → 3-(3-hydroxy-phenyl)propionate [periplasm] + flux forward coupling for R_HPPPNtex [cytosol]. 3-(3-hydroxyphenyl)propionate transport via diffusion (extracellular to periplasm), encoded by ompF [b0929] or ompN [b1377] or ompC [b2215] or phoE [b0241].
- 3-(3-hydroxy-phenyl)propionate [periplasm] → 3-(3-hydroxy-phenyl)propionate [extracellular space] + flux reverse coupling for R_HPPPNtex [cytosol]. 3-(3-hydroxyphenyl)propionate transport via diffusion (extracellular to periplasm) (rev), encoded by ompF [b0929] or ompN [b1377] or ompC [b2215] or phoE [b0241].
- Acetate [extracellular space] → Acetate [periplasm] + flux forward coupling for R_ACtex [cytosol]. Acetate transport via diffusion (extracellular to periplasm), encoded by phoE [b0241] or ompF [b0929] or ompN [b1377] or ompC [b2215].
- Acetate [periplasm] → Acetate [extracellular space] + flux reverse coupling for R_ACtex [cytosol]. Acetate transport via diffusion (extracellular to periplasm) (rev), encoded by phoE [b0241] or ompF [b0929] or ompN [b1377] or ompC [b2215].
- Acetaldehyde [extracellular space] → Acetaldehyde [periplasm] + flux forward coupling for R_ACALDtex [cytosol]. Acetaldehyde transport via diffusion (extracellular to periplasm), encoded by phoE [b0241] or ompF [b0929] or ompN [b1377] or ompC [b2215].
- Acetaldehyde [periplasm] → Acetaldehyde [extracellular space] + flux reverse coupling for R_ACALDtex [cytosol]. Acetaldehyde transport via diffusion (extracellular to periplasm) (rev), encoded by phoE [b0241] or ompF [b0929] or ompN [b1377] or ompC [b2215].
- N-Acetyl-D-mannosamine [extracellular space] → N-Acetyl-D-mannosamine [periplasm] + flux forward coupling for R_ACMANAtex [cytosol]. N-acetyl-D-mannosamine transport via diffusion (extracellular to periplasm), encoded by ompC [b2215] or phoE [b0241] or ompF [b0929] or ompN [b1377].
- N-Acetyl-D-mannosamine [periplasm] → N-Acetyl-D-mannosamine [extracellular space] + flux reverse coupling for R_ACMANAtex [cytosol]. N-acetyl-D-mannosamine transport via diffusion (extracellular to periplasm) (rev), encoded by ompC [b2215] or phoE [b0241] or ompF [b0929] or ompN [b1377].
- L-Glutamate [extracellular space] → L-Glutamate [periplasm] + flux forward coupling for R_GLUtex [cytosol]. L-glutamate transport via diffusion (extracellular to periplasm), encoded by phoE [b0241] or ompF [b0929] or ompN [b1377] or ompC [b2215].
- L-Glutamate [periplasm] → L-Glutamate [extracellular space] + flux reverse coupling for R_GLUtex [cytosol]. L-glutamate transport via diffusion (extracellular to periplasm) (rev), encoded by phoE [b0241] or ompF [b0929] or ompN [b1377] or ompC [b2215].
- Glycine [extracellular space] → Glycine [periplasm] + flux forward coupling for R_GLYtex [cytosol]. Glycine transport via diffusion (extracellular to periplasm), encoded by phoE [b0241] or ompF [b0929] or ompN [b1377] or ompC [b2215].
- Glycine [periplasm] → Glycine [extracellular space] + flux reverse coupling for R_GLYtex [cytosol]. Glycine transport via diffusion (extracellular to periplasm) (rev), encoded by phoE [b0241] or ompF [b0929] or ompN [b1377] or ompC [b2215].
- D-Glyceraldehyde [extracellular space] → D-Glyceraldehyde [periplasm] + flux forward coupling for R_GLYALDtex [cytosol]. Glyceraldehyde transport via diffusion (extracellular to periplasm), encoded by phoE [b0241] or ompF [b0929] or ompN [b1377] or ompC [b2215].
- D-Glyceraldehyde [periplasm] → D-Glyceraldehyde [extracellular space] + flux reverse coupling for R_GLYALDtex [cytosol]. Glyceraldehyde transport via diffusion (extracellular to periplasm) (rev), encoded by phoE [b0241] or ompF [b0929] or ompN [b1377] or ompC [b2215].
- Glycine betaine [extracellular space] → Glycine betaine [periplasm] + flux forward coupling for R_GLYBtex [cytosol]. Glycine betaine transport via diffusion (extracellular to periplasm), encoded by phoE [b0241] or ompF [b0929] or ompN [b1377] or ompC [b2215].
- Glycine betaine [periplasm] → Glycine betaine [extracellular space] + flux reverse coupling for R_GLYBtex [cytosol]. Glycine betaine transport via diffusion (extracellular to periplasm) (rev), encoded by phoE [b0241] or ompF [b0929] or ompN [b1377] or ompC [b2215].
- Glycerol [extracellular space] → Glycerol [periplasm] + flux forward coupling for R_GLYCtex [cytosol]. Glycerol transport via diffusion (extracellular to periplasm), encoded by phoE [b0241] or ompF [b0929] or ompN [b1377] or ompC [b2215].
- Glycerol [periplasm] → Glycerol [extracellular space] + flux reverse coupling for R_GLYCtex [cytosol]. Glycerol transport via diffusion (extracellular to periplasm) (rev), encoded by phoE [b0241] or ompF [b0929] or ompN [b1377] or ompC [b2215].
- Glycerol 3-phosphate [extracellular space] → Glycerol 3-phosphate [periplasm] + flux forward coupling for R_GLYC3Ptex [cytosol]. Glycerol-3-phosphate transport via diffusion (extracellular to periplasm), encoded by phoE [b0241] or ompF [b0929] or ompN [b1377] or ompC [b2215].
- Glycerol 3-phosphate [periplasm] → Glycerol 3-phosphate [extracellular space] + flux reverse coupling for R_GLYC3Ptex [cytosol]. Glycerol-3-phosphate transport via diffusion (extracellular to periplasm) (rev), encoded by phoE [b0241] or ompF [b0929] or ompN [b1377] or ompC [b2215].
- Glycolate [extracellular space] → Glycolate [periplasm] + flux forward coupling for R_GLYCLTtex [cytosol]. Glycolate transport via diffusion (extracellular to periplasm), encoded by phoE [b0241] or ompF [b0929] or ompN [b1377] or ompC [b2215].
- Glycolate [periplasm] → Glycolate [extracellular space] + flux reverse coupling for R_GLYCLTtex [cytosol]. Glycolate transport via diffusion (extracellular to periplasm) (rev), encoded by phoE [b0241] or ompF [b0929] or ompN [b1377] or ompC [b2215].
- Hydrogen [extracellular space] → Hydrogen [periplasm] + flux forward coupling for R_H2tex [cytosol]. Hydrogen transport via diffusion (extracellular to periplasm), encoded by phoE [b0241] or ompF [b0929] or ompN [b1377] or ompC [b2215].
- Hydrogen [periplasm] → Hydrogen [extracellular space] + flux reverse coupling for R_H2tex [cytosol]. Hydrogen transport via diffusion (extracellular to periplasm) (rev), encoded by phoE [b0241] or ompF [b0929] or ompN [b1377] or ompC [b2215].
- 1,5-Diaminopentane [extracellular space] → 1,5-Diaminopentane [periplasm] + flux forward coupling for R_DAPtex [cytosol]. 1,5-Diaminopentane transport via diffusion (extracellular to periplasm), encoded by phoE [b0241] or ompF [b0929] or ompN [b1377] or ompC [b2215].
- 1,5-Diaminopentane [periplasm] → 1,5-Diaminopentane [extracellular space] + flux reverse coupling for R_DAPtex [cytosol]. 1,5-Diaminopentane transport via diffusion (extracellular to periplasm) (rev), encoded by phoE [b0241] or ompF [b0929] or ompN [b1377] or ompC [b2215].
- (S)-Propane-1,2-diol [extracellular space] → (S)-Propane-1,2-diol [periplasm] + flux forward coupling for R_12PPDStex [cytosol]. (S)-Propane-1,2-diol transport via diffusion (extracellular to periplasm), encoded by phoE [b0241] or ompF [b0929] or ompN [b1377] or ompC [b2215].
- (S)-Propane-1,2-diol [periplasm] → (S)-Propane-1,2-diol [extracellular space] + flux reverse coupling for R_12PPDStex [cytosol]. (S)-Propane-1,2-diol transport via diffusion (extracellular to periplasm) (rev), encoded by phoE [b0241] or ompF [b0929] or ompN [b1377] or ompC [b2215].
- 2-Dehydro-3-deoxy-D-gluconate [extracellular space] → 2-Dehydro-3-deoxy-D-gluconate [periplasm] + flux forward coupling for R_DDGLCNtex [cytosol]. 2-dehydro-3-deoxy-D-gluconate transport via diffusion (extracellular to periplasm), encoded by phoE [b0241] or ompF [b0929] or ompN [b1377] or ompC [b2215].
- 2-Dehydro-3-deoxy-D-gluconate [periplasm] → 2-Dehydro-3-deoxy-D-gluconate [extracellular space] + flux reverse coupling for R_DDGLCNtex [cytosol]. 2-dehydro-3-deoxy-D-gluconate transport via diffusion (extracellular to periplasm) (rev), encoded by phoE [b0241] or ompF [b0929] or ompN [b1377] or ompC [b2215].
- D-Galacturonate [extracellular space] → D-Galacturonate [periplasm] + flux forward coupling for R_GALURtex [cytosol]. D-galacturonate transport via diffusion (extracellular to periplasm), encoded by phoE [b0241] or ompF [b0929] or ompN [b1377] or ompC [b2215].
- D-Galacturonate [periplasm] → D-Galacturonate [extracellular space] + flux reverse coupling for R_GALURtex [cytosol]. D-galacturonate transport via diffusion (extracellular to periplasm) (rev), encoded by phoE [b0241] or ompF [b0929] or ompN [b1377] or ompC [b2215].
- D-Galactose [extracellular space] → D-Galactose [periplasm] + flux forward coupling for R_GALtex [cytosol]. D-galactose transport via diffusion (extracellular to periplasm), encoded by phoE [b0241] or ompF [b0929] or ompN [b1377] or ompC [b2215].
- D-Galactose [periplasm] → D-Galactose [extracellular space] + flux reverse coupling for R_GALtex [cytosol]. D-galactose transport via diffusion (extracellular to periplasm) (rev), encoded by phoE [b0241] or ompF [b0929] or ompN [b1377] or ompC [b2215].
- D-Galactarate [extracellular space] → D-Galactarate [periplasm] + flux forward coupling for R_GALCTtex [cytosol]. D-galactarte transport via diffusion (extracellular to periplasm), encoded by phoE [b0241] or ompF [b0929] or ompN [b1377] or ompC [b2215].
- D-Galactarate [periplasm] → D-Galactarate [extracellular space] + flux reverse coupling for R_GALCTtex [cytosol]. D-galactarte transport via diffusion (extracellular to periplasm) (rev), encoded by phoE [b0241] or ompF [b0929] or ompN [b1377] or ompC [b2215].
- D-Galactonate [extracellular space] → D-Galactonate [periplasm] + flux forward coupling for R_GALCTNtex [cytosol]. D-galactonate transport via diffusion (extracellular to periplasm), encoded by phoE [b0241] or ompF [b0929] or ompN [b1377] or ompC [b2215].
- D-Galactonate [periplasm] → D-Galactonate [extracellular space] + flux reverse coupling for R_GALCTNtex [cytosol]. D-galactonate transport via diffusion (extracellular to periplasm) (rev), encoded by phoE [b0241] or ompF [b0929] or ompN [b1377] or ompC [b2215].
- Galactitol [extracellular space] → Galactitol [periplasm] + flux forward coupling for R_GALTtex [cytosol]. Galactitol transport via diffusion (extracellular to periplasm), encoded by phoE [b0241] or ompF [b0929] or ompN [b1377] or ompC [b2215].
- Galactitol [periplasm] → Galactitol [extracellular space] + flux reverse coupling for R_GALTtex [cytosol]. Galactitol transport via diffusion (extracellular to periplasm) (rev), encoded by phoE [b0241] or ompF [b0929] or ompN [b1377] or ompC [b2215].
- D-Glucosamine [extracellular space] → D-Glucosamine [periplasm] + flux forward coupling for R_GAMtex [cytosol]. D-glucosamine transport via diffusion (extracellular to periplasm), encoded by phoE [b0241] or ompF [b0929] or ompN [b1377] or ompC [b2215].
- D-Glucosamine [periplasm] → D-Glucosamine [extracellular space] + flux reverse coupling for R_GAMtex [cytosol]. D-glucosamine transport via diffusion (extracellular to periplasm) (rev), encoded by phoE [b0241] or ompF [b0929] or ompN [b1377] or ompC [b2215].
- Gamma-butyrobetaine [extracellular space] → Gamma-butyrobetaine [periplasm] + flux forward coupling for R_GBBTNtex [cytosol]. Gamma-butyrobetaine transport via diffusion (extracellular to periplasm), encoded by phoE [b0241] or ompF [b0929] or ompN [b1377] or ompC [b2215].
- Gamma-butyrobetaine [periplasm] → Gamma-butyrobetaine [extracellular space] + flux reverse coupling for R_GBBTNtex [cytosol]. Gamma-butyrobetaine transport via diffusion (extracellular to periplasm) (rev), encoded by phoE [b0241] or ompF [b0929] or ompN [b1377] or ompC [b2215].
- Indole [extracellular space] → Indole [periplasm] + flux forward coupling for R_INDOLEtex [cytosol]. Indole transport via diffusion (extracellular to periplasm), encoded by phoE [b0241] or ompF [b0929] or ompN [b1377] or ompC [b2215].
- Indole [periplasm] → Indole [extracellular space] + flux reverse coupling for R_INDOLEtex [cytosol]. Indole transport via diffusion (extracellular to periplasm) (rev), encoded by phoE [b0241] or ompF [b0929] or ompN [b1377] or ompC [b2215].
- L-Lactate [extracellular space] → L-Lactate [periplasm] + flux forward coupling for R_L_LACtex [cytosol]. L-lactate transport via diffusion (extracellular to periplasm), encoded by ompF [b0929] or ompN [b1377] or ompC [b2215] or phoE [b0241].
- L-Lactate [periplasm] → L-Lactate [extracellular space] + flux reverse coupling for R_L_LACtex [cytosol]. L-lactate transport via diffusion (extracellular to periplasm) (rev), encoded by ompF [b0929] or ompN [b1377] or ompC [b2215] or phoE [b0241].
- L-Histidine [extracellular space] → L-Histidine [periplasm] + flux forward coupling for R_HIStex [cytosol]. L-histidine transport via diffusion (extracellular to periplasm), encoded by phoE [b0241] or ompF [b0929] or ompN [b1377] or ompC [b2215].
- L-Histidine [periplasm] → L-Histidine [extracellular space] + flux reverse coupling for R_HIStex [cytosol]. L-histidine transport via diffusion (extracellular to periplasm) (rev), encoded by phoE [b0241] or ompF [b0929] or ompN [b1377] or ompC [b2215].
- Hexanoate (n-C6:0) [extracellular space] → Hexanoate (n-C6:0) [periplasm] + flux forward coupling for R_HXAtex [cytosol]. Hexanoate transport via diffusion (extracellular to periplasm), encoded by phoE [b0241] or ompF [b0929] or ompN [b1377] or ompC [b2215].
- Hexanoate (n-C6:0) [periplasm] → Hexanoate (n-C6:0) [extracellular space] + flux reverse coupling for R_HXAtex [cytosol]. Hexanoate transport via diffusion (extracellular to periplasm) (rev), encoded by phoE [b0241] or ompF [b0929] or ompN [b1377] or ompC [b2215].
- Hypoxanthine [extracellular space] → Hypoxanthine [periplasm] + flux forward coupling for R_HYXNtex [cytosol]. Hypoxanthine transport via diffusion (extracellular to periplasm), encoded by ompC [b2215] or phoE [b0241] or ompF [b0929] or ompN [b1377].
- Hypoxanthine [periplasm] → Hypoxanthine [extracellular space] + flux reverse coupling for R_HYXNtex [cytosol]. Hypoxanthine transport via diffusion (extracellular to periplasm) (rev), encoded by ompC [b2215] or phoE [b0241] or ompF [b0929] or ompN [b1377].
- L-Idonate [extracellular space] → L-Idonate [periplasm] + flux forward coupling for R_IDONtex [cytosol]. L-idonate transport via diffusion (extracellular to periplasm), encoded by phoE [b0241] or ompF [b0929] or ompN [b1377] or ompC [b2215].
- L-Idonate [periplasm] → L-Idonate [extracellular space] + flux reverse coupling for R_IDONtex [cytosol]. L-idonate transport via diffusion (extracellular to periplasm) (rev), encoded by phoE [b0241] or ompF [b0929] or ompN [b1377] or ompC [b2215].
- L-Isoleucine [extracellular space] → L-Isoleucine [periplasm] + flux forward coupling for R_ILEtex [cytosol]. L-isoleucine transport via diffusion (extracellular to periplasm), encoded by phoE [b0241] or ompF [b0929] or ompN [b1377] or ompC [b2215].
- L-Isoleucine [periplasm] → L-Isoleucine [extracellular space] + flux reverse coupling for R_ILEtex [cytosol]. L-isoleucine transport via diffusion (extracellular to periplasm) (rev), encoded by phoE [b0241] or ompF [b0929] or ompN [b1377] or ompC [b2215].
- Myo-Inositol [extracellular space] → Myo-Inositol [periplasm] + flux forward coupling for R_INSTtex [cytosol]. Inositol transport via diffusion (extracellular to periplasm), encoded by phoE [b0241] or ompF [b0929] or ompN [b1377] or ompC [b2215].
- Myo-Inositol [periplasm] → Myo-Inositol [extracellular space] + flux reverse coupling for R_INSTtex [cytosol]. Inositol transport via diffusion (extracellular to periplasm) (rev), encoded by phoE [b0241] or ompF [b0929] or ompN [b1377] or ompC [b2215].
- D-Glucarate [extracellular space] → D-Glucarate [periplasm] + flux forward coupling for R_GLCRtex [cytosol]. D-glucarate transport via diffusion (extracellular to periplasm), encoded by phoE [b0241] or ompF [b0929] or ompN [b1377] or ompC [b2215].
- D-Glucarate [periplasm] → D-Glucarate [extracellular space] + flux reverse coupling for R_GLCRtex [cytosol]. D-glucarate transport via diffusion (extracellular to periplasm) (rev), encoded by phoE [b0241] or ompF [b0929] or ompN [b1377] or ompC [b2215].
- D-Gluconate [extracellular space] → D-Gluconate [periplasm] + flux forward coupling for R_GLCNtex [cytosol]. D-gluconate transport via diffusion (extracellular to periplasm), encoded by phoE [b0241] or ompF [b0929] or ompN [b1377] or ompC [b2215].
- D-Gluconate [periplasm] → D-Gluconate [extracellular space] + flux reverse coupling for R_GLCNtex [cytosol]. D-gluconate transport via diffusion (extracellular to periplasm) (rev), encoded by phoE [b0241] or ompF [b0929] or ompN [b1377] or ompC [b2215].
- D-Glucuronate [extracellular space] → D-Glucuronate [periplasm] + flux forward coupling for R_GLCURtex [cytosol]. D-glucuronat transport via diffusion (extracellular to periplasm), encoded by phoE [b0241] or ompF [b0929] or ompN [b1377] or ompC [b2215].
- D-Glucuronate [periplasm] → D-Glucuronate [extracellular space] + flux reverse coupling for R_GLCURtex [cytosol]. D-glucuronat transport via diffusion (extracellular to periplasm) (rev), encoded by phoE [b0241] or ompF [b0929] or ompN [b1377] or ompC [b2215].
- L-Glutamine [extracellular space] → L-Glutamine [periplasm] + flux forward coupling for R_GLNtex [cytosol]. L-glutamine transport via diffusion (extracellular to periplasm), encoded by ompF [b0929] or ompN [b1377] or ompC [b2215] or phoE [b0241].
- L-Glutamine [periplasm] → L-Glutamine [extracellular space] + flux reverse coupling for R_GLNtex [cytosol]. L-glutamine transport via diffusion (extracellular to periplasm) (rev), encoded by ompF [b0929] or ompN [b1377] or ompC [b2215] or phoE [b0241].
- Octanoate (n-C8:0) [extracellular space] → Octanoate (n-C8:0) [periplasm] + flux forward coupling for R_OCTAtex [cytosol]. Octanoate transport via diffusion (extracellular to periplasm), encoded by phoE [b0241] or ompF [b0929] or ompN [b1377] or ompC [b2215].
- Octanoate (n-C8:0) [periplasm] → Octanoate (n-C8:0) [extracellular space] + flux reverse coupling for R_OCTAtex [cytosol]. Octanoate transport via diffusion (extracellular to periplasm) (rev), encoded by phoE [b0241] or ompF [b0929] or ompN [b1377] or ompC [b2215].
- D-Lactate [extracellular space] → D-Lactate [periplasm] + flux forward coupling for R_D_LACtex [cytosol]. D-lactate transport via diffusion (extracellular to periplasm), encoded by phoE [b0241] or ompF [b0929] or ompN [b1377] or ompC [b2215].
- D-Lactate [periplasm] → D-Lactate [extracellular space] + flux reverse coupling for R_D_LACtex [cytosol]. D-lactate transport via diffusion (extracellular to periplasm) (rev), encoded by phoE [b0241] or ompF [b0929] or ompN [b1377] or ompC [b2215].
- Ornithine [extracellular space] → Ornithine [periplasm] + flux forward coupling for R_ORNtex [cytosol]. Ornithine transport via diffusion (extracellular to periplasm), encoded by phoE [b0241] or ompF [b0929] or ompN [b1377] or ompC [b2215].
- Ornithine [periplasm] → Ornithine [extracellular space] + flux reverse coupling for R_ORNtex [cytosol]. Ornithine transport via diffusion (extracellular to periplasm) (rev), encoded by phoE [b0241] or ompF [b0929] or ompN [b1377] or ompC [b2215].
- Fructoselysine [extracellular space] → Fructoselysine [periplasm] + flux forward coupling for R_FRULYStex [cytosol]. Fructoselysine transporter via diffusion (extracellular), encoded by phoE [b0241] or ompF [b0929] or ompN [b1377] or ompC [b2215].
- Fructoselysine [periplasm] → Fructoselysine [extracellular space] + flux reverse coupling for R_FRULYStex [cytosol]. Fructoselysine transporter via diffusion (extracellular) (rev), encoded by phoE [b0241] or ompF [b0929] or ompN [b1377] or ompC [b2215].
- L-Aspartate [extracellular space] → L-Aspartate [periplasm] + flux forward coupling for R_ASPtex [cytosol]. L-aspartate transport via diffusion (extracellular to periplasm), encoded by phoE [b0241] or ompF [b0929] or ompN [b1377] or ompC [b2215].
- L-Aspartate [periplasm] → L-Aspartate [extracellular space] + flux reverse coupling for R_ASPtex [cytosol]. L-aspartate transport via diffusion (extracellular to periplasm) (rev), encoded by phoE [b0241] or ompF [b0929] or ompN [b1377] or ompC [b2215].
- L-Phenylalanine [extracellular space] → L-Phenylalanine [periplasm] + flux forward coupling for R_PHEtex [cytosol]. L-phenylalanine transport via diffusion (extracellular to periplasm), encoded by phoE [b0241] or ompF [b0929] or ompN [b1377] or ompC [b2215].
- L-Phenylalanine [periplasm] → L-Phenylalanine [extracellular space] + flux reverse coupling for R_PHEtex [cytosol]. L-phenylalanine transport via diffusion (extracellular to periplasm) (rev), encoded by phoE [b0241] or ompF [b0929] or ompN [b1377] or ompC [b2215].